Pathway: Carbon metabolism - Bacillus mojavensis
KEGG pathway bmoj01200
Organism: Bacillus mojavensis (Prokaryotes > Bacteria > Bacilli > Bacillus)
Genes are placed on KEGG's reference pathway by orthology. The organism may not use every step.
Class: Pathway map

[Pentose phosphate pathway (Pentose phosphate cycle) (module M00004, complete in this genome)]
(1) beta-D-Glucose 6-phosphate => D-Glucono-1,5-lactone 6-phosphate. beta-D-Glucose 6-phosphate + NADP+ <=> D-Glucono-1,5-lactone 6-phosphate + NADPH + H+ (R02736, EC 1.1.1.363, 1.1.1.49). Catalysed by glucose-6-phosphate 1-dehydrogenase: zwf (HC660_22640). Alternatively: beta-D-Glucose 6-phosphate + NAD+ <=> D-Glucono-1,5-lactone 6-phosphate + NADH + H+ (R10907, EC 1.1.1.363). Catalysed by glucose-6-phosphate 1-dehydrogenase: zwf.
(2) D-Glucono-1,5-lactone 6-phosphate => 6-Phospho-D-gluconate. D-Glucono-1,5-lactone 6-phosphate + H2O <=> 6-Phospho-D-gluconate (R02035, EC 3.1.1.31). Catalysed by 6-phosphogluconolactonase: pgl (HC660_13680).
(3) 6-Phospho-D-gluconate => D-Ribulose 5-phosphate. 6-Phospho-D-gluconate + NADP+ <=> D-Ribulose 5-phosphate + CO2 + NADPH + H+ (R01528, EC 1.1.1.44). Catalysed by 6-phosphogluconate dehydrogenase: gndA (HC660_22660), yqeC (HC660_24530), gntZ (HC660_39220). Alternatively: 6-Phospho-D-gluconate + NAD+ <=> D-Ribulose 5-phosphate + CO2 + NADH + H+ (R10221, EC 1.1.1.343). Catalysed by 6-phosphogluconate dehydrogenase: gndA, yqeC, gntZ.
(4) D-Ribulose 5-phosphate <=> D-Xylulose 5-phosphate (R01529, EC 5.1.3.1). Catalysed by ribulose-phosphate 3-epimerase: HC660_16440.
(5) From the product of step 3: D-Ribulose 5-phosphate <=> D-Ribose 5-phosphate. D-Ribose 5-phosphate <=> D-Ribulose 5-phosphate (R01056, EC 5.3.1.6). Catalysed by ribose 5-phosphate isomerase B: rpiB (HC660_35990).
(6) D-Ribose 5-phosphate + D-Xylulose 5-phosphate <=> Sedoheptulose 7-phosphate + D-Glyceraldehyde 3-phosphate. Sedoheptulose 7-phosphate + D-Glyceraldehyde 3-phosphate <=> D-Ribose 5-phosphate + D-Xylulose 5-phosphate (R01641, EC 2.2.1.1). Catalysed by transketolase: tktA (HC660_18420).
(7) Sedoheptulose 7-phosphate + D-Glyceraldehyde 3-phosphate <=> D-Erythrose 4-phosphate + D-Fructose 6-phosphate (R08575, EC 2.2.1.2). Catalysed by transaldolase: tal (HC660_36190).
(8) D-Erythrose 4-phosphate + D-Xylulose 5-phosphate <=> D-Fructose 6-phosphate + D-Glyceraldehyde 3-phosphate. D-Fructose 6-phosphate + D-Glyceraldehyde 3-phosphate <=> D-Erythrose 4-phosphate + D-Xylulose 5-phosphate (R01067, EC 2.2.1.1). Catalysed by transketolase: tktA.
(9) D-Fructose 6-phosphate <=> alpha-D-Glucose 6-phosphate. alpha-D-Glucose 6-phosphate <=> D-Fructose 6-phosphate (R13199, EC 5.3.1.9). Catalysed by glucose-6-phosphate isomerase: pgi (HC660_30200).
(10) alpha-D-Glucose 6-phosphate <=> beta-D-Glucose 6-phosphate (R02739, EC 5.3.1.9). Catalysed by glucose-6-phosphate isomerase: pgi.

[Glycolysis (Embden-Meyerhof pathway), glucose => pyruvate (module M00001, complete in this genome)]
(1) alpha-D-Glucose => alpha-D-Glucose 6-phosphate. ATP + alpha-D-Glucose <=> ADP + alpha-D-Glucose 6-phosphate (R01786, EC 2.7.1.2). Catalysed by glucokinase: glcK (HC660_23670).
(2) alpha-D-Glucose 6-phosphate <=> D-Fructose 6-phosphate. Reaction R13199 (pgi), as in step 9 of module M00004.
(3) D-Fructose 6-phosphate => D-Fructose 1,6-bisphosphate. ATP + D-Fructose 6-phosphate <=> ADP + D-Fructose 1,6-bisphosphate (R00756, EC 2.7.1.11). Catalysed by 6-phosphofructokinase 1: pfkA (HC660_27970).
(4) D-Fructose 1,6-bisphosphate <=> Glycerone phosphate + D-Glyceraldehyde 3-phosphate (R01068, EC 4.1.2.13). Catalysed by fructose-bisphosphate aldolase, class II: fbaA (HC660_36200).
(5) Glycerone phosphate <=> D-Glyceraldehyde 3-phosphate. D-Glyceraldehyde 3-phosphate <=> Glycerone phosphate (R01015, EC 5.3.1.1). Catalysed by triosephosphate isomerase (TIM): tpiA (HC660_32810).
(6) D-Glyceraldehyde 3-phosphate <=> 3-Phospho-D-glyceroyl phosphate. D-Glyceraldehyde 3-phosphate + Orthophosphate + NAD+ <=> 3-Phospho-D-glyceroyl phosphate + NADH + H+ (R01061, EC 1.2.1.12, 1.2.1.59). Catalysed by glyceraldehyde 3-phosphate dehydrogenase (phosphorylating): gapB (HC660_27800), gapA (HC660_32830). Alternatively: D-Glyceraldehyde 3-phosphate + Orthophosphate + NADP+ <=> 3-Phospho-D-glyceroyl phosphate + NADPH + H+ (R01063, EC 1.2.1.59). Catalysed by glyceraldehyde-3-phosphate dehydrogenase (NAD(P)+) (phosphorylating): gapB.
(7) 3-Phospho-D-glyceroyl phosphate <=> 3-Phospho-D-glycerate. ATP + 3-Phospho-D-glycerate <=> ADP + 3-Phospho-D-glyceroyl phosphate (R01512, EC 2.7.2.3). Catalysed by phosphoglycerate kinase: pgk (HC660_32820).
(8) 3-Phospho-D-glycerate <=> 2-Phospho-D-glycerate. 2-Phospho-D-glycerate <=> 3-Phospho-D-glycerate (R01518, EC 5.4.2.12). Catalysed by 2,3-bisphosphoglycerate-independent phosphoglycerate mutase: pgm (HC660_32800).
(9) 2-Phospho-D-glycerate <=> Phosphoenolpyruvate. 2-Phospho-D-glycerate <=> Phosphoenolpyruvate + H2O (R00658, EC 4.2.1.11). Catalysed by enolase 1/2/3: eno (HC660_32790).
(10) Phosphoenolpyruvate => Pyruvate. ATP + Pyruvate <=> ADP + Phosphoenolpyruvate (R00200, EC 2.7.1.40). Catalysed by pyruvate kinase: pyk (HC660_27960).

[Citrate cycle (TCA cycle, Krebs cycle) (module M00009, complete in this genome)]
(1) Acetyl-CoA + Oxaloacetate <=> Citrate. Citrate + CoA <=> Acetyl-CoA + H2O + Oxaloacetate (R00351, EC 2.3.3.1, 2.3.3.5). Catalysed by citrate synthase: citA (HC660_10020), mmgD (HC660_22940), citZ (HC660_27920).
(2) Citrate => Isocitrate. Citrate <=> cis-Aconitate + H2O (R01325, EC 4.2.1.3). Catalysed by aconitate hydratase: citB (HC660_18530). Then: Isocitrate <=> cis-Aconitate + H2O (R01900, EC 4.2.1.3). Catalysed by aconitate hydratase: citB. Alternatively: Citrate <=> Isocitrate (R01324, EC 4.2.1.3). Catalysed by aconitate hydratase: citB.
(3) Isocitrate => 2-Oxoglutarate. Isocitrate + NADP+ <=> Oxalosuccinate + NADPH + H+ (R01899, EC 1.1.1.42). Catalysed by isocitrate dehydrogenase: icd (HC660_27910). Then: Oxalosuccinate <=> 2-Oxoglutarate + CO2 (R00268, EC 1.1.1.42). Catalysed by isocitrate dehydrogenase: icd. Alternatively: Isocitrate + NADP+ <=> 2-Oxoglutarate + CO2 + NADPH + H+ (R00267, EC 1.1.1.42). Catalysed by isocitrate dehydrogenase: icd.
(4) 2-Oxoglutarate + Enzyme N6-(lipoyl)lysine => [Dihydrolipoyllysine-residue succinyltransferase] S-succinyldihydrolipoyllysine. 2-Oxoglutarate + Thiamin diphosphate <=> 3-Carboxy-1-hydroxypropyl-ThPP + CO2 (R00621, EC 1.2.4.2). Catalysed by 2-oxoglutarate dehydrogenase E1 component: odhA (HC660_20000). Then: 3-Carboxy-1-hydroxypropyl-ThPP + Enzyme N6-(lipoyl)lysine <=> [Dihydrolipoyllysine-residue succinyltransferase] S-succinyldihydrolipoyllysine + Thiamin diphosphate (R03316, EC 1.2.4.2). Catalysed by 2-oxoglutarate dehydrogenase E1 component: odhA. Alternatively: 2-Oxoglutarate + Enzyme N6-(lipoyl)lysine <=> [Dihydrolipoyllysine-residue succinyltransferase] S-succinyldihydrolipoyllysine + CO2 (R01700, EC 1.2.4.2). Catalysed by 2-oxoglutarate dehydrogenase E1 component: odhA.
(5) [Dihydrolipoyllysine-residue succinyltransferase] S-succinyldihydrolipoyllysine => Succinyl-CoA + Enzyme N6-(dihydrolipoyl)lysine. Succinyl-CoA + Enzyme N6-(dihydrolipoyl)lysine <=> CoA + [Dihydrolipoyllysine-residue succinyltransferase] S-succinyldihydrolipoyllysine (R02570, EC 2.3.1.61). Catalysed by 2-oxoglutarate dehydrogenase E2 component (dihydrolipoamide succinyltransferase): odhB (HC660_19990).
(6) Enzyme N6-(dihydrolipoyl)lysine => Enzyme N6-(lipoyl)lysine. Enzyme N6-(dihydrolipoyl)lysine + NAD+ <=> Enzyme N6-(lipoyl)lysine + NADH + H+ (R07618, EC 1.8.1.4). Catalysed by dihydrolipoyl dehydrogenase: acoL (HC660_08500), pdhD (HC660_15260), lpdV (HC660_22860).
(7) Succinyl-CoA <=> Succinate. ATP + Succinate + CoA <=> ADP + Orthophosphate + Succinyl-CoA (R00405, EC 6.2.1.5). Catalysed by succinyl-CoA synthetase alpha subunit: sucD (HC660_16740); succinyl-CoA synthetase beta subunit: sucC (HC660_16730).
(8) Succinate <=> Fumarate. Quinone + Succinate <=> Hydroquinone + Fumarate (R02164, EC 1.3.5.1). Catalysed by succinate dehydrogenase flavoprotein subunit: sdhA (HC660_27220); succinate dehydrogenase iron-sulfur subunit: sdhB (HC660_27210); succinate dehydrogenase cytochrome b subunit: sdhC (HC660_27230).
(9) Fumarate <=> (S)-Malate. (S)-Malate <=> Fumarate + H2O (R01082, EC 4.2.1.2). Catalysed by fumarate hydratase, class II: fumC (HC660_24740), HC660_31860.
(10) (S)-Malate <=> Oxaloacetate. (S)-Malate + NAD+ <=> Oxaloacetate + NADH + H+ (R00342, EC 1.1.1.37). Catalysed by malate dehydrogenase: mdh (HC660_27900).

[Methylcitrate cycle (module M00982, complete in this genome)]
(1) Oxaloacetate + Propanoyl-CoA <=> 2-Methylcitrate. 2-Methylcitrate + CoA <=> Propanoyl-CoA + Oxaloacetate + H2O (R00931, EC 2.3.3.5). Catalysed by 2-methylcitrate synthase: citZ.
(2) 2-Methylcitrate => 2-Methyl-trans-aconitate. Reaction R11263. No gene is listed for this step.
(3) 2-Methyl-trans-aconitate => (Z)-But-2-ene-1,2,3-tricarboxylate. Reaction R11264. No gene is listed for this step.
- Alternative to steps 2-3: 2-Methylcitrate => (Z)-But-2-ene-1,2,3-tricarboxylate. 2-Methylcitrate <=> (Z)-But-2-ene-1,2,3-tricarboxylate + H2O (R04424, EC 4.2.1.79). Catalysed by 2-methylcitrate dehydratase: mmgE (HC660_22930).
(4) (Z)-But-2-ene-1,2,3-tricarboxylate <=> (2S,3R)-3-Hydroxybutane-1,2,3-tricarboxylate. (2S,3R)-3-Hydroxybutane-1,2,3-tricarboxylate <=> (Z)-But-2-ene-1,2,3-tricarboxylate + H2O (R04425, EC 4.2.1.99). Catalysed by aconitate hydratase A / 2-methylisocitrate dehydratase: citB.
(5) (2S,3R)-3-Hydroxybutane-1,2,3-tricarboxylate <=> Succinate. (2S,3R)-3-Hydroxybutane-1,2,3-tricarboxylate <=> Pyruvate + Succinate (R00409, EC 4.1.3.30). Catalysed by methylisocitrate lyase: mmgF (HC660_22920).
(6) Succinate <=> Fumarate. Reaction R02164 (sdhA, sdhB, sdhC), as in step 8 of module M00009.
(7) Fumarate <=> (S)-Malate. Reaction R01082 (fumC, HC660_31860), as in step 9 of module M00009.
(8) (S)-Malate <=> Oxaloacetate. Reaction R00342 (mdh), as in step 10 of module M00009.

[Formaldehyde assimilation, ribulose monophosphate pathway (module M00345, complete in this genome)]
(1) D-Ribulose 5-phosphate + Formaldehyde <=> D-arabino-Hex-3-ulose 6-phosphate (R05338, EC 4.1.2.43). Catalysed by 3-hexulose-6-phosphate synthase: hxlA (HC660_03860).
(2) D-arabino-Hex-3-ulose 6-phosphate <=> D-Fructose 6-phosphate (R05339, EC 5.3.1.27). Catalysed by 6-phospho-3-hexuloisomerase: hxlB (HC660_03850).
(3) D-Fructose 6-phosphate => D-Fructose 1,6-bisphosphate. Reaction R00756 (pfkA), as in step 3 of module M00001.
(4) D-Fructose 1,6-bisphosphate <=> D-Glyceraldehyde 3-phosphate. Reaction R01068 (fbaA), as in step 4 of module M00001.

[Glycine cleavage system (module M00621, complete in this genome)]
(1) Glycine + Lipoylprotein <=> [Protein]-S8-aminomethyldihydrolipoyllysine + CO2 (R03425, EC 1.4.4.2). Catalysed by glycine cleavage system P protein (glycine dehydrogenase) subunit 1: gcvPA (HC660_23360); glycine cleavage system P protein (glycine dehydrogenase) subunit 2: gcvPB (HC660_23350).
(2) [Protein]-S8-aminomethyldihydrolipoyllysine + Tetrahydrofolate <=> Dihydrolipoylprotein + 5,10-Methylenetetrahydrofolate + Ammonia (R04125, EC 2.1.2.10). Catalysed by glycine cleavage system T protein (aminomethyltransferase): gcvT (HC660_23370).
(3) Dihydrolipoylprotein => Lipoylprotein. Dihydrolipoylprotein + NAD+ <=> Lipoylprotein + NADH + H+ (R03815, EC 1.8.1.4). Catalysed by dihydrolipoyl dehydrogenase: acoL, pdhD, lpdV.
(4) From the substrate of step 2: Glycine + Tetrahydrofolate => Ammonia + 5,10-Methylenetetrahydrofolate. Glycine + Tetrahydrofolate + NAD+ <=> 5,10-Methylenetetrahydrofolate + Ammonia + CO2 + NADH + H+ (R01221, EC 1.4.1.27). Catalysed by glycine cleavage system P protein (glycine dehydrogenase) subunit 1: gcvPA; glycine cleavage system P protein (glycine dehydrogenase) subunit 2: gcvPB; dihydrolipoyl dehydrogenase: acoL, pdhD, lpdV; glycine cleavage system T protein (aminomethyltransferase): gcvT; glycine cleavage system H protein: gcvH (HC660_31620).

[Serine biosynthesis, glycerate-3P => serine (module M00020, complete in this genome)]
(1) 3-Phospho-D-glycerate => 3-Phosphonooxypyruvate. 3-Phospho-D-glycerate + NAD+ <=> 3-Phosphonooxypyruvate + NADH + H+ (R01513, EC 1.1.1.95). Catalysed by D-3-phosphoglycerate dehydrogenase / 2-oxoglutarate reductase: yoaD (HC660_19190), serA (HC660_21870).
(2) 3-Phosphonooxypyruvate => O-Phospho-L-serine. O-Phospho-L-serine + 2-Oxoglutarate <=> 3-Phosphonooxypyruvate + L-Glutamate (R04173, EC 2.6.1.52). Catalysed by phosphoserine aminotransferase: serC (HC660_10590).
(3) O-Phospho-L-serine => L-Serine. O-Phospho-L-serine + H2O <=> L-Serine + Orthophosphate (R00582, EC 3.1.3.3). Catalysed by phosphoserine phosphatase: phoE (HC660_13860); phosphoserine phosphatase: ysaA (HC660_27720).

[Cysteine biosynthesis, serine => cysteine (module M00021, complete in this genome)]
(1) L-Serine => O-Acetyl-L-serine. L-Serine + Acetyl-CoA <=> O-Acetyl-L-serine + CoA (R00586, EC 2.3.1.30). Catalysed by serine O-acetyltransferase: cysE (HC660_01200).
(2) O-Acetyl-L-serine + Hydrogen sulfide => L-Cysteine. O-Acetyl-L-serine + Hydrogen sulfide <=> L-Cysteine + Acetate (R00897, EC 2.5.1.47). Catalysed by cysteine synthase: cysK (HC660_00860), ytkP (HC660_28630).

[Phosphate acetyltransferase-acetate kinase pathway, acetyl-CoA => acetate (module M00579, complete in this genome)]
(1) Acetyl-CoA <=> Acetyl phosphate. Acetyl-CoA + Orthophosphate <=> CoA + Acetyl phosphate (R00230, EC 2.3.1.8). Catalysed by phosphate acetyltransferase: pta (HC660_36740).
(2) Acetyl phosphate <=> Acetate. ATP + Acetate <=> ADP + Acetyl phosphate (R00315, EC 2.7.2.1). Catalysed by acetate kinase: ackA (HC660_28130).

[Reductive pentose phosphate cycle (Calvin cycle) (module M00165, partly present)]
(1) CO2 + D-Ribulose 1,5-bisphosphate => 3-Phospho-D-glycerate. Reaction R00024. No gene is listed for this step.
(2) 3-Phospho-D-glycerate <=> 3-Phospho-D-glyceroyl phosphate. Reaction R01512 (pgk), as in step 7 of module M00001.
(3) 3-Phospho-D-glyceroyl phosphate <=> D-Glyceraldehyde 3-phosphate. Reaction R01061 (gapB, gapA), as in step 6 of module M00001. Alternatively: Reaction R01063 (gapB), as in step 6 of module M00001.
(4) D-Glyceraldehyde 3-phosphate <=> Glycerone phosphate. Reaction R01015 (tpiA), as in step 5 of module M00001.
(5) D-Glyceraldehyde 3-phosphate + Glycerone phosphate <=> D-Fructose 1,6-bisphosphate. Reaction R01068 (fbaA), as in step 4 of module M00001.
(6) D-Fructose 1,6-bisphosphate => D-Fructose 6-phosphate. D-Fructose 1,6-bisphosphate + H2O <=> D-Fructose 6-phosphate + Orthophosphate (R00762, EC 3.1.3.11). Catalysed by fructose-1,6-bisphosphatase II: glpX (HC660_36170).
(7) D-Fructose 6-phosphate + D-Glyceraldehyde 3-phosphate <=> D-Erythrose 4-phosphate + D-Xylulose 5-phosphate. Reaction R01067 (tktA), as in step 8 of module M00004.
(8) D-Erythrose 4-phosphate + Glycerone phosphate => Sedoheptulose 1,7-bisphosphate. Sedoheptulose 1,7-bisphosphate <=> Glycerone phosphate + D-Erythrose 4-phosphate (R01829, EC 4.1.2.13). Catalysed by fructose-bisphosphate aldolase, class II: fbaA.
(9) From the product of step 7: D-Erythrose 4-phosphate + D-Fructose 6-phosphate <=> Sedoheptulose 7-phosphate + D-Glyceraldehyde 3-phosphate. Reaction R08575 (tal), as in step 7 of module M00004.
(10) From the product of step 8: Sedoheptulose 1,7-bisphosphate => Sedoheptulose 7-phosphate. Reaction R01845. No gene is listed for this step.
(11) Sedoheptulose 7-phosphate + D-Glyceraldehyde 3-phosphate <=> D-Ribose 5-phosphate + D-Xylulose 5-phosphate. Reaction R01641 (tktA), as in step 6 of module M00004.
(12) D-Ribose 5-phosphate <=> D-Ribulose 5-phosphate. Reaction R01056 (rpiB), as in step 5 of module M00004.
(13) From the product of step 11: D-Xylulose 5-phosphate <=> D-Ribulose 5-phosphate. Reaction R01529 (HC660_16440), as in step 4 of module M00004.
(14) D-Ribulose 5-phosphate => D-Ribulose 1,5-bisphosphate. Reaction R01523. No gene is listed for this step.

[Semi-phosphorylative Entner-Doudoroff pathway, gluconate => glycerate-3P (module M00308, partly present)]
(1) D-Gluconic acid => 2-Dehydro-3-deoxy-D-gluconate. Reaction R01538. No gene is listed for this step.
(2) 2-Dehydro-3-deoxy-D-gluconate => 2-Dehydro-3-deoxy-6-phospho-D-gluconate. ATP + 2-Dehydro-3-deoxy-D-gluconate <=> ADP + 2-Dehydro-3-deoxy-6-phospho-D-gluconate (R01541, EC 2.7.1.45). Catalysed by 2-dehydro-3-deoxygluconokinase: kdgK (HC660_20900).
(3) 2-Dehydro-3-deoxy-6-phospho-D-gluconate <=> D-Glyceraldehyde 3-phosphate + Pyruvate (R05605, EC 4.1.2.14). Catalysed by 2-dehydro-3-deoxyphosphogluconate aldolase / (4S)-4-hydroxy-2-oxoglutarate aldolase: kdgA (HC660_20890).
(4) D-Glyceraldehyde 3-phosphate <=> 3-Phospho-D-glyceroyl phosphate. Reaction R01061 (gapB, gapA), as in step 6 of module M00001. Alternatively: Reaction R01063 (gapB), as in step 6 of module M00001.
(5) 3-Phospho-D-glyceroyl phosphate <=> 3-Phospho-D-glycerate. Reaction R01512 (pgk), as in step 7 of module M00001.

[Further reactions]
- Acetyl-CoA => Malonyl-CoA. ATP + Acetyl-CoA + HCO3- <=> ADP + Orthophosphate + Malonyl-CoA (R00742, EC 6.4.1.2). Catalysed by acetyl-CoA carboxylase, biotin carboxylase subunit: ldeHA (HC660_18800), accC (HC660_23140); acetyl-CoA carboxylase carboxyl transferase subunit alpha: accA (HC660_27980); acetyl-CoA carboxylase carboxyl transferase subunit beta: accD (HC660_27990); acetyl-CoA carboxylase biotin carboxyl carrier protein: lgeHB (HC660_18790), accB (HC660_23150).
- Propanoyl-CoA => (S)-Methylmalonyl-CoA. ATP + Propanoyl-CoA + HCO3- <=> ADP + Orthophosphate + (S)-Methylmalonyl-CoA (R01859, EC 6.4.1.3). Catalysed by propionyl-CoA carboxylase beta subunit: yqjD (HC660_22720).
- (S)-Methylmalonyl-CoA => (R)-Methylmalonyl-CoA. (R)-Methylmalonyl-CoA <=> (S)-Methylmalonyl-CoA (R02765, EC 5.1.99.1). Catalysed by methylmalonyl-CoA/ethylmalonyl-CoA epimerase: yqjC (HC660_22730).
- Crotonoyl-CoA <=> (S)-3-Hydroxybutanoyl-CoA. (S)-3-Hydroxybutanoyl-CoA <=> Crotonoyl-CoA + H2O (R03026, EC 4.2.1.150). Catalysed by short-chain-enoyl-CoA hydratase: ldeF (HC660_18770).
- (S)-3-Hydroxybutanoyl-CoA <=> Acetoacetyl-CoA. (S)-3-Hydroxybutanoyl-CoA + NAD+ <=> Acetoacetyl-CoA + NADH + H+ (R01975, EC 1.1.1.35). Catalysed by 3-hydroxyacyl-CoA dehydrogenase: fadN (HC660_31660).
- Acetoacetyl-CoA <=> Acetyl-CoA. 2 Acetyl-CoA <=> CoA + Acetoacetyl-CoA (R00238, EC 2.3.1.9). Catalysed by acetyl-CoA C-acetyltransferase: yhfS (HC660_10910), mmgA (HC660_22970).
- (2S)-Ethylmalonyl-CoA <=> (2R)-Ethylmalonyl-CoA (R09979, EC 5.1.99.1). Catalysed by methylmalonyl-CoA/ethylmalonyl-CoA epimerase: yqjC.
- Pyruvate => Oxaloacetate. ATP + Pyruvate + HCO3- <=> ADP + Orthophosphate + Oxaloacetate (R00344, EC 6.4.1.1). Catalysed by pyruvate carboxylase: pycA (HC660_15510).
- Hydrogen peroxide => Oxygen. 2 Hydrogen peroxide <=> Oxygen + 2 H2O (R00009, EC 1.11.1.6). Catalysed by catalase: katA (HC660_09390), katX (HC660_37750), katE (HC660_38180).
- Glycine => L-Serine. 5,10-Methylenetetrahydrofolate + Glycine + H2O <=> Tetrahydrofolate + L-Serine (R00945, EC 2.1.2.1). Catalysed by glycine hydroxymethyltransferase: glyA (HC660_35970).
- (S)-Malate <=> Pyruvate. (S)-Malate + NAD+ <=> Pyruvate + CO2 + NADH + H+ (R00214, EC 1.1.1.38). Catalysed by malate dehydrogenase (oxaloacetate-decarboxylating): mleA (HC660_22330), maeB (HC660_28000), maeC (HC660_28540), maeA (HC660_36120).
- Acetate => Acetyl-CoA. ATP + Acetate + CoA <=> AMP + Diphosphate + Acetyl-CoA (R00235, EC 6.2.1.1). Catalysed by acetyl-CoA synthetase: ytcI (HC660_28220), acsA (HC660_28350).
- 10-Formyltetrahydrofolate => 5,10-Methenyltetrahydrofolate. 5,10-Methenyltetrahydrofolate + H2O <=> 10-Formyltetrahydrofolate + H+ (R01655, EC 3.5.4.9). Catalysed by methylenetetrahydrofolate dehydrogenase (NADP+) / methenyltetrahydrofolate cyclohydrolase: folD (HC660_23110).
- 5,10-Methenyltetrahydrofolate => 5,10-Methylenetetrahydrofolate. 5,10-Methylenetetrahydrofolate + NADP+ <=> 5,10-Methenyltetrahydrofolate + NADPH (R01220, EC 1.5.1.5). Catalysed by methylenetetrahydrofolate dehydrogenase (NADP+) / methenyltetrahydrofolate cyclohydrolase: folD.
- Propanoyl-CoA => Propenoyl-CoA. Electron-transferring flavoprotein + Propanoyl-CoA <=> Reduced electron-transferring flavoprotein + Propenoyl-CoA (R04432, EC 1.3.8.1). Catalysed by butyryl-CoA dehydrogenase: acdA (HC660_36250).
- 3-Oxopropanoate => Acetyl-CoA. 3-Oxopropanoate + CoA + NAD+ <=> Acetyl-CoA + CO2 + NADH + H+ (R00705, EC 1.2.1.18, 1.2.1.27). Catalysed by malonate-semialdehyde dehydrogenase (acetylating) / methylmalonate-semialdehyde dehydrogenase: iolA (HC660_38950).
- 3-Oxopropanoate => Acetyl-CoA. 3-Oxopropanoate + CoA + NADP+ <=> Acetyl-CoA + CO2 + NADPH + H+ (R00706, EC 1.2.1.18). Catalysed by malonate-semialdehyde dehydrogenase (acetylating) / methylmalonate-semialdehyde dehydrogenase: iolA.
- Oxaloacetate => Phosphoenolpyruvate. ATP + Oxaloacetate <=> ADP + Phosphoenolpyruvate + CO2 (R00341, EC 4.1.1.49). Catalysed by phosphoenolpyruvate carboxykinase (ATP): pckA (HC660_29200).
- D-Ribose 5-phosphate <=> 5-Phospho-alpha-D-ribose 1-diphosphate. ATP + D-Ribose 5-phosphate <=> AMP + 5-Phospho-alpha-D-ribose 1-diphosphate (R01049, EC 2.7.6.1). Catalysed by ribose-phosphate pyrophosphokinase: prs (HC660_00620).
- Pyruvate => Acetyl-CoA. Pyruvate + CoA + NAD+ <=> Acetyl-CoA + CO2 + NADH + H+ (R00209, EC 1.2.1.104). Catalysed by pyruvate dehydrogenase E1 component subunit alpha: pdhA (HC660_15230); pyruvate dehydrogenase E1 component subunit beta: pdhB (HC660_15240); dihydrolipoyl dehydrogenase: acoL, pdhD, lpdV; pyruvate dehydrogenase E2 component (dihydrolipoyllysine-residue acetyltransferase): acoC (HC660_08490), pdhC (HC660_15250).
- Butanoyl-CoA => Crotonoyl-CoA. Butanoyl-CoA + FAD <=> FADH2 + Crotonoyl-CoA (R01175, EC 1.3.8.1). Catalysed by butyryl-CoA dehydrogenase: acdA.
- (S)-3-Hydroxybutanoyl-CoA <=> Acetoacetyl-CoA. (S)-3-Hydroxybutanoyl-CoA + NADP+ <=> Acetoacetyl-CoA + NADPH + H+ (R01976, EC 1.1.1.157). Catalysed by 3-hydroxybutyryl-CoA dehydrogenase: mmgB (HC660_22960).
- 2-Oxoglutarate => Succinyl-CoA. 2-Oxoglutarate + CoA + NAD+ <=> Succinyl-CoA + CO2 + NADH + H+ (R08549, EC 1.2.1.105). Catalysed by 2-oxoglutarate dehydrogenase E1 component: odhA; dihydrolipoyl dehydrogenase: acoL, pdhD, lpdV; 2-oxoglutarate dehydrogenase E2 component (dihydrolipoamide succinyltransferase): odhB.
- alpha-D-Glucose 6-phosphate <=> beta-D-Fructose 6-phosphate (R02740, EC 5.3.1.9). Catalysed by glucose-6-phosphate isomerase: pgi.
- L-Serine => Ammonia + Pyruvate. L-Serine <=> Pyruvate + Ammonia (R00220, EC 4.3.1.17, 4.3.1.19). Catalysed by L-serine dehydratase: sdaAB (HC660_16490), sdaAA (HC660_16500); threonine dehydratase: ilvA (HC660_20560).
- Formate => CO2. Formate + NAD+ <=> H+ + CO2 + NADH (R00519, EC 1.17.1.9). Catalysed by formate dehydrogenase major subunit: yjgC (HC660_12790), yrhE (HC660_25250).
- D-Gluconic acid => 6-Phospho-D-gluconate. ATP + D-Gluconic acid <=> ADP + 6-Phospho-D-gluconate (R01737, EC 2.7.1.12). Catalysed by gluconokinase: gntK (HC660_39200).
- Formaldehyde => Formate. Formaldehyde + NAD+ + H2O <=> Formate + NADH + H+ (R00604, EC 1.2.1.46). Catalysed by glutathione-independent formaldehyde dehydrogenase: yycR (HC660_39370).
- Formaldehyde => Formate. S-(Hydroxymethyl)glutathione + NAD+ <=> S-Formylglutathione + NADH + H+ (R06983, EC 1.1.1.284). Catalysed by S-(hydroxymethyl)glutathione dehydrogenase / alcohol dehydrogenase: adhB (HC660_09330).
- Links beta-D-Glucose and D-Glucono-1,5-lactone. beta-D-Glucose + NAD+ <=> D-Glucono-1,5-lactone + NADH + H+ (R01520, EC 1.1.1.47). Catalysed by glucose 1-dehydrogenase: ycdF (HC660_03180), gdh (HC660_04350).
- Links beta-D-Glucose and D-Glucono-1,5-lactone. beta-D-Glucose + NADP+ <=> D-Glucono-1,5-lactone + NADPH + H+ (R01521, EC 1.1.1.47). Catalysed by glucose 1-dehydrogenase: ycdF, gdh.

[Modules complete in this genome]
- Serine biosynthesis, glycerate-3P => serine (M00020)
- Cysteine biosynthesis, serine => cysteine (M00021)
- Formaldehyde assimilation, ribulose monophosphate pathway (M00345)
- Citrate cycle, first carbon oxidation, oxaloacetate => 2-oxoglutarate (M00010)
- Citrate cycle, second carbon oxidation, 2-oxoglutarate => oxaloacetate (M00011)
- Glycolysis, core module involving three-carbon compounds (M00002)
- Pentose phosphate pathway (Pentose phosphate cycle) (M00004)
- PRPP biosynthesis, ribose-5P => PRPP (M00005)
- Pentose phosphate pathway, oxidative phase, glucose-6P => ribulose-5P (M00006)
- Glycolysis (Embden-Meyerhof pathway), glucose => pyruvate (M00001)
- Pentose phosphate pathway, non-oxidative phase, fructose-6P => ribose-5P (M00007)
- Citrate cycle (TCA cycle, Krebs cycle) (M00009)
- Glycine cleavage system (M00621)
- Phosphate acetyltransferase-acetate kinase pathway, acetyl-CoA => acetate (M00579)
- Pyruvate oxidation, pyruvate => acetyl-CoA (M00307)
- Methylcitrate cycle (M00982)
